AGORA2 Escherichia coli KTE121: NAD metabolism
Organism: Escherichia coli KTE121
22 reactions and 28 genes.

1. L-aspartate oxidase (ASPO1), EC 1.4.3.16
   L-aspartate + H2O + O2 -> Hydrogen peroxide + Ammonium + Oxaloacetate  (cytosol)
   Genes: WP_001551512.1 or A1Y9_RS13965
   MetaNetX MNXR81763

2. L-aspartate oxidase (ASPO5), EC 1.4.3.16
   L-aspartate + Fumarate -> H+ + Iminoaspartate + Succinate  (cytosol)

3. quinolinate synthase (QULNS), EC 4.1.99.-
   Dihydroxyacetone phosphate + Iminoaspartate -> 2 H2O + phosphate + quinolinate(2-)  (cytosol)
   Genes: 1182711.3.5216.peg
   MetaNetX MNXR84092

4. Nicotinate-Nucleotide Diphosphorylase (Carboxylating) (NNDPR), EC 2.4.2.19
   2 H+ + 5-Phospho-alpha-D-ribose 1-diphosphate + quinolinate(2-) -> CO2 + Nicotinate D-ribonucleotide + Diphosphate  (cytosol)
   Genes: 1182711.3.4582.peg
   Rhea 12736; KEGG R03348; MetaNetX MNXR101980

5. Nicotinate-Nucleotide Adenylyltransferase (NNATr), EC 2.7.7.1, 2.7.7.18
   ATP + H+ + Nicotinate D-ribonucleotide -> Deamino-NAD+ + Diphosphate  (cytosol)
   Genes: 1182711.3.5119_4.peg
   Rhea 22863; KEGG R03005; MetaNetX MNXR101978

6. NAD synthase (nh3) (NADS1), EC 6.3.1.5, 6.3.5.1
   ATP + Deamino-NAD+ + Ammonium -> AMP + H+ + NAD+ + Diphosphate  (cytosol)
   Genes: 1182711.3.1277.peg
   Rhea 21191; KEGG R00189; MetaNetX MNXR101897

7. NAD Synthase (Glutamine-Hydrolysing) (NADS2), EC 6.3.5.1
   ATP + Deamino-NAD+ + L-glutamine + H2O -> AMP + L-glutamate + H+ + NAD+ + Diphosphate  (cytosol)
   Genes: WP_001551475.1
   Rhea 24387; KEGG R00257; MetaNetX MNXR97678

8. Deamino-NAD+ Nucleotidohydrolase (r0584), EC 3.6.1.9
   Deamino-NAD+ + H2O <-> AMP + 2 H+ + Nicotinate D-ribonucleotide  (cytosol)
   Genes: WP_001315120.1

9. Nicotinate-nucleotide dimethylbenzimidazole phosphoribosyltransferase (NNDMBRT), EC 2.4.2.21
   5,6-Dimethylbenzimidazole + Nicotinate D-ribonucleotide -> N1-(5-Phospho-alpha-D-ribosyl)-5,6-dimethylbenzimidazole + H+ + Nicotinate  (cytosol)
   Genes: WP_001193830.1 or A1Y9_RS17120
   MetaNetX MNXR3837

10. NAPRTase (NAPRT), EC 2.4.2.11
   H+ + Nicotinate + 5-Phospho-alpha-D-ribose 1-diphosphate -> Nicotinate D-ribonucleotide + Diphosphate  (cytosol)
   Genes: WP_001305916.1 or A1Y9_RS23105
   MetaNetX MNXR101910

11. Nicotinate D-Ribonucleotide Phosphohydrolase (NT5C), EC 3.1.3.-, 3.1.3.5
   H2O + Nicotinate D-ribonucleotide -> Nicotinate D-ribonucleoside + phosphate  (cytosol)
   Genes: A1Y9_RS01360
   Rhea 30938; KEGG R03346; MetaNetX MNXR102027

12. nucleotide phosphatase (NP1_r), EC 2.4.2.1
   H+ + Nicotinate + alpha-D-Ribose 1-phosphate <-> Nicotinate D-ribonucleoside + phosphate  (cytosol)
   Genes: A1Y9_RS03790 or (WP_001551432.1 or WP_000224877.1)
   MetaNetX MNXR3856

13. L-aspartate oxidase (ASPO6), EC 1.4.3.16
   L-aspartate + O2 -> Hydrogen peroxide + H+ + Iminoaspartate  (cytosol)
   Genes: 1182711.3.2270.peg
   MetaNetX MNXR81767

14. NAD diphosphatase (NADDP), EC 3.6.1.22, 3.6.1.9
   H2O + NAD+ -> AMP + 2 H+ + NMN  (cytosol)
   Genes: WP_001315120.1

15. nicotinamide-nucleotide adenylyltransferase (NMNAT), EC 2.7.7.1, 2.7.7.18
   ATP + H+ + NMN -> NAD+ + Diphosphate  (cytosol)
   Genes: A1Y9_RS03760 or A1Y9_RS00675
   Rhea 21363; KEGG R00137; MetaNetX MNXR95841

16. NMN phosphatase (NMNPH), EC 3.1.3.2
   ADP + H+ + NMN -> ATP + N-Ribosylnicotinamide  (cytosol)
   Genes: A1Y9_RS03760 or A1Y9_RS03565
   MetaNetX MNXR4644

17. Purine-Nucleoside Phosphorylase (PNP), EC 2.4.2.-, 2.4.2.1
   phosphate + N-Ribosylnicotinamide <-> H+ + Nicotinamide + alpha-D-Ribose 1-phosphate  (cytosol)
   Genes: A1Y9_RS03790 or (WP_000224877.1 or WP_001551432.1)
   KEGG R02294; MetaNetX MNXR103048

18. nicotinamidase (NNAM), EC 3.5.1.19
   H2O + Nicotinamide -> Nicotinate + Ammonium  (cytosol)
   Genes: A1Y9_RS18585
   MetaNetX MNXR83458

19. NAD Kinase (NADK), EC 2.7.1.23
   ATP + NAD+ -> ADP + H+ + NADP+  (cytosol)
   Genes: A1Y9_RS13735
   Rhea 18632; KEGG R00104; MetaNetX MNXR101882

20. NAD kinase (dTTP) (NADK2), EC 2.7.1.23
   dTTP + NAD+ -> dTDP + H+ + NADP+  (cytosol)
   Genes: A1Y9_RS13735
   MetaNetX MNXR94325

21. NADP phosphatase (NADPPPS), EC 3.1.3.-, 3.1.3.1, 3.1.3.2
   H2O + NADP+ -> NAD+ + phosphate  (cytosol)
   Genes: WP_001298457.1

22. NAD(P) transhydrogenase (B-specific) (THD1), EC 1.6.1.1
   NAD+ + NADPH <-> NADH + NADP+  (cytosol)
   Genes: (WP_001120810.1 or A1Y9_RS06060) or A1Y9_RS19680 or (A1Y9_RS19685 or WP_001551150.1)
   MetaNetX MNXR3771

Genes: WP_001551512.1, A1Y9_RS13965, 1182711.3.2270.peg, WP_001315120.1, A1Y9_RS13735, WP_001298457.1, 1182711.3.1277.peg, WP_001551475.1, WP_001305916.1, A1Y9_RS23105, A1Y9_RS03760, A1Y9_RS00675, A1Y9_RS03565, A1Y9_RS18585, 1182711.3.5119_4.peg, WP_001193830.1, A1Y9_RS17120, 1182711.3.4582.peg, A1Y9_RS03790, WP_001551432.1, WP_000224877.1, A1Y9_RS01360, 1182711.3.5216.peg, WP_001120810.1, A1Y9_RS06060, A1Y9_RS19680, A1Y9_RS19685, WP_001551150.1